One subsystem of Halo_GEM_v1.2 (Halo-GEM), a genome-scale metabolic model of an organism that the file does not name: 47 reactions and 48 genes.

1. Fe-enterobactin transport via ABC system (periplasm), EC 3.6.3.34
   ATP [cytosol] + Fe-enterobactin [periplasm] + H2O [cytosol] => ADP [cytosol] + Fe-enterobactin [cytosol] + Phosphate [cytosol] + H+ [cytosol]
   Genes: TD01GL002874 and TD01GL002875 and TD01GL002876 and b0592_missing

2. Fe-enterobactin reduction via nadph
   2 Fe-enterobactin + Nicotinamide adenine dinucleotide phosphate - reduced => 2 Enterochelin + 2 Fe2+ + Nicotinamide adenine dinucleotide phosphate + H+  (cytosol)
   Genes: TD01GL000851

3. Iron (Fe+2) transport out via proton antiport (periplasm)
   Fe2+ [cytosol] + H+ [periplasm] => Fe2+ [periplasm] + H+ [cytosol]
   Genes: TD01GL003776

4. Ferroxidase, EC 1.16.3.1
   4 Fe2+ + O2 + 4 H+ => 2 H2O + 4 Iron (Fe3+)  (periplasm)
   Genes: TD01GL000596

5. Iron (III) transport via ABC system (periplasm to cytoplasm), EC 3.6.3.30
   ATP [cytosol] + H2O [cytosol] + Iron (Fe3+) [periplasm] => ADP [cytosol] + Phosphate [cytosol] + Iron (Fe3+) [cytosol] + H+ [cytosol]

6. Iron (+2) transport in via permease (no H+)
   Fe2+ [periplasm] => Fe2+ [cytosol]

7. 23dhbsz3 Fe III transport via ABC system periplasm
   ATP [cytosol] + H2O [cytosol] + 2-3-dihydroxybenzoylserine trimer-Fe-III [periplasm] => ADP [cytosol] + Phosphate [cytosol] + H+ [cytosol] + 2-3-dihydroxybenzoylserine trimer-Fe-III [cytosol]
   Genes: TD01GL002874 and TD01GL002875 and TD01GL002876 and b0592_missing

8. Fe(III)-(2,3-dihydroxybenzoylserine)3 reductase via NADPH
   Nicotinamide adenine dinucleotide phosphate - reduced + 2 2-3-dihydroxybenzoylserine trimer-Fe-III => 2 2-3-dihydroxybenzoylserine trimer + 2 Fe2+ + Nicotinamide adenine dinucleotide phosphate + 3 H+  (cytosol)
   Genes: TD01GL000851

9. Molybdate transport via ABC system (periplasm), EC 3.6.3.29
   ATP [cytosol] + H2O [cytosol] + Molybdate [periplasm] => ADP [cytosol] + Phosphate [cytosol] + Molybdate [cytosol] + H+ [cytosol]
   Genes: TD01GL001218 and TD01GL001219 and TD01GL001220 and TD01GL001221

10. Selenite ABC transporter (periplasm)
   ATP [cytosol] + H2O [cytosol] + Selenite [periplasm] => ADP [cytosol] + Phosphate [cytosol] + H+ [cytosol] + Selenite [cytosol]
   Genes: TD01GL001218 and TD01GL001219 and TD01GL001220 and TD01GL001221

11. Sulfate transport via ABC system (periplasm), EC 3.6.3.25
   ATP [cytosol] + H2O [cytosol] + Sulfate [periplasm] => ADP [cytosol] + Phosphate [cytosol] + Sulfate [cytosol] + H+ [cytosol]
   Genes: TD01GL001218 and TD01GL001219 and TD01GL001220 and TD01GL001221

12. Selenatenate transport via ABC system (periplasm)
   ATP [cytosol] + H2O [cytosol] + Selenate [periplasm] => ADP [cytosol] + Phosphate [cytosol] + H+ [cytosol] + Selenate [cytosol]
   Genes: TD01GL001218 and TD01GL001219 and TD01GL001220 and TD01GL001221

13. Selenate reductase
   Menaquinol 8 + Selenate => H2O + Menaquinone 8 + Selenite  (cytosol)
   Genes: TD01GL003329 and TD01GL003330 and b1590_missing

14. Thiosulfate transport via ABC system (periplasm), EC 3.6.3.25
   ATP [cytosol] + H2O [cytosol] + Thiosulfate [periplasm] => ADP [cytosol] + Phosphate [cytosol] + H+ [cytosol] + Thiosulfate [cytosol]
   Genes: TD01GL001218 and TD01GL001219 and TD01GL001220 and TD01GL001221

15. Tungstate transport via ABC system (periplasm), EC 3.6.3.55
   ATP [cytosol] + H2O [cytosol] + Tungstate [periplasm] => ADP [cytosol] + Phosphate [cytosol] + H+ [cytosol] + Tungstate [cytosol]
   Genes: TD01GL003011 and TD01GL003012 and TD01GL003013

16. Ferric-dicitrate transport via ABC system (periplasm)
   ATP [cytosol] + H2O [cytosol] + Fe(III)hydroxamate [periplasm] => ADP [cytosol] + Phosphate [cytosol] + Fe(III)hydroxamate [cytosol] + H+ [cytosol]
   Genes: TD01GL000847 and TD01GL000852 and TD01GL003663

17. Ferrichrome transport via ABC system (periplasm), EC 3.6.3.34
   ATP [cytosol] + H2O [cytosol] + Ferrichrome [periplasm] => ADP [cytosol] + Phosphate [cytosol] + Ferrichrome [cytosol] + H+ [cytosol]
   Genes: TD01GL000847 and TD01GL000852 and TD01GL003663

18. Ferroxamine transport via ABC system (periplasm)
   ATP [cytosol] + H2O [cytosol] + Generic ferrioxamine-Fe-III [periplasm] => ADP [cytosol] + Phosphate [cytosol] + Generic ferrioxamine-Fe-III [cytosol] + H+ [cytosol]
   Genes: TD01GL000847 and TD01GL000852 and TD01GL003663

19. Iron transport from ferric-dicitrate via ABC system (periplasm)
   ATP [cytosol] + Fe(III)dicitrate [periplasm] + H2O [cytosol] => ADP [cytosol] + 2 Citrate [cytosol] + Phosphate [cytosol] + Iron (Fe3+) [cytosol] + H+ [cytosol]
   Genes: TD01GL002874 and TD01GL002875 and TD01GL002877 and TD01GL003407

20. Enterochelin transport (secretion periplasm)
   Enterochelin [periplasm] + H+ [periplasm] => Enterochelin [extracellular space] + H+ [cytosol]
   Genes: TD01GL001036

21. Copper (Cu +1) ABC transporter (periplasm), EC 3.6.3.54
   ATP [cytosol] + H2O [cytosol] + Cu+ [cytosol] => ADP [cytosol] + Phosphate [cytosol] + Cu+ [periplasm] + H+ [cytosol]
   Genes: TD01GL000475

22. Mercury (Hg+2) transport out via proton antiport (periplasm)
   Mercury charged 2 [cytosol] + H+ [periplasm] => Mercury charged 2 [periplasm] + H+ [cytosol]
   Genes: TD01GL003776

23. Cadmium (Cd+2) transport out via proton antiport (periplasm)
   Cadmium [cytosol] + H+ [periplasm] => Cadmium [periplasm] + H+ [cytosol]
   Genes: TD01GL003776

24. Magnesium (Mg+2) ABC transporter (ubtake, periplasm), EC 3.6.3.2
   ATP [cytosol] + H2O [cytosol] + Magnesium [periplasm] => ADP [cytosol] + Phosphate [cytosol] + Magnesium [cytosol] + H+ [cytosol]
   Genes: TD01GL001923

25. Ammonia reversible transport (periplasm)
   Ammonium [periplasm] <=> Ammonium [cytosol]
   Genes: TD01GL003658

26. Phosphate transport via ABC system (uptake, periplasm), EC 3.6.3.27
   ATP [cytosol] + H2O [cytosol] + Phosphate [periplasm] => ADP [cytosol] + 2 Phosphate [cytosol] + H+ [cytosol]
   Genes: TD01GL001287 and TD01GL001288 and TD01GL001289 and b3728_missing

27. Arsenate reductase, EC 1.20.4.1
   Arsenate + 2 Reduced glutathione => H2O + Arsenite + Oxidized glutathione  (cytosol)
   Genes: TD01GL001294 and b1064_missing

28. Sodium transport out via proton antiport (cytoplasm to periplasm)
   Sodium [cytosol] + H+ [periplasm] => Sodium [periplasm] + H+ [cytosol]
   Genes: TD01GL003552

29. Sulfate transport in via proton symport (periplasm to cytoplasm)
   Sulfate [periplasm] + H+ [periplasm] => Sulfate [cytosol] + H+ [cytosol]
   Genes: TD01GL003734

30. Calcium / sodium antiporter (1:1)
   Calcium [cytosol] + Sodium [periplasm] <=> Calcium [periplasm] + Sodium [cytosol]
   Genes: TD01GL001703

31. Chloride transport out via proton antiport (2:1) (periplasm)
   2 Chloride [periplasm] + H+ [cytosol] => 2 Chloride [cytosol] + H+ [periplasm]
   Genes: TD01GL003796

32. Ferric-dicitrate reductase via nadph
   2 Fe(III)dicitrate + Nicotinamide adenine dinucleotide phosphate - reduced => 4 Citrate + 2 Fe2+ + Nicotinamide adenine dinucleotide phosphate + H+  (cytosol)
   Genes: TD01GL000851

33. Copper transport in via permease (no H+)
   Cu2+ [periplasm] => Copper [cytosol]

34. O2 transport via diffusion (periplasm)
   O2 [periplasm] <=> O2 [cytosol]

35. Ammonia reversible transport (periplasm)
   Ammonium [periplasm] <=> Ammonium [cytosol]
   Genes: TD01GL003658

36. Phosphate reversible transport via symport (periplasm)
   Phosphate [periplasm] + H+ [periplasm] => Phosphate [cytosol] + H+ [cytosol]

37. Potassium transport in via proton symport (periplasm)
   Potassium [periplasm] + H+ [periplasm] => Potassium [cytosol] + H+ [cytosol]
   Genes: TD01GL001433 or TD01GL000631 or TD01GL000488

38. Potassium transport out via proton antiport (periplasm)
   Potassium [cytosol] + H+ [periplasm] => Potassium [periplasm] + H+ [cytosol]
   Genes: TD01GL002212 or TD01GL003552

39. Potassium ABC transporter (periplasm), EC 3.6.3.10, 3.6.3.12
   ATP [cytosol] + H2O [cytosol] + Potassium [periplasm] => ADP [cytosol] + Phosphate [cytosol] + Potassium [cytosol] + H+ [cytosol]
   Genes: TD01GL001428 and TD01GL001429 and TD01GL001430

40. Zinc (Zn+2) transport out via proton antiport (periplasm)
   H+ [periplasm] + Zinc [cytosol] => H+ [cytosol] + Zinc [periplasm]
   Genes: TD01GL003776

41. Zinc (Zn+2) transport via ABC system (periplasm), EC 3.6.3.5
   ATP [cytosol] + H2O [cytosol] + Zinc [periplasm] => ADP [cytosol] + Phosphate [cytosol] + H+ [cytosol] + Zinc [cytosol]
   Genes: TD01GL000228 and TD01GL000229 and TD01GL002075

42. Manganese (Mn+2) transport out via proton antiport (periplasm)
   Manganese [cytosol] + H+ [periplasm] => Manganese [periplasm] + H+ [cytosol]
   Genes: TD01GL003776

43. Manganese transport in via permease (no H+)
   Manganese [periplasm] => Manganese [cytosol]

44. Cobalt (Co+2) transport out via proton antiport (periplasm)
   Co2+ [cytosol] + H+ [periplasm] => Co2+ [periplasm] + H+ [cytosol]
   Genes: TD01GL003776

45. Cobalt transport in via permease (no H+)
   Co2+ [periplasm] => Co2+ [cytosol]

46. Nickle (Ni+2) transport out via proton antiport (periplasm)
   Nickel [cytosol] + H+ [periplasm] => Nickel [periplasm] + H+ [cytosol]
   Genes: TD01GL003776

47. Nickel transport via ABC system (uptake, periplasm), EC 3.6.3.24
   ATP [cytosol] + H2O [cytosol] + Nickel [periplasm] => ADP [cytosol] + Phosphate [cytosol] + Nickel [cytosol] + H+ [cytosol]
   Genes: TD01GL000690 or TD01GL001923 or TD01GL001090

Genes: TD01GL002874, TD01GL002875, TD01GL002876, b0592_missing, TD01GL003329, TD01GL003330, b1590_missing, TD01GL001218, TD01GL001219, TD01GL001220, TD01GL001221, TD01GL003011, TD01GL003012, TD01GL003013, TD01GL001433, TD01GL000631, TD01GL000488, TD01GL000847, TD01GL000852, TD01GL003663, TD01GL002877, TD01GL003407, TD01GL001036, TD01GL000475, TD01GL000596, TD01GL003776, TD01GL000228, TD01GL000229, TD01GL002075, TD01GL001923, TD01GL000690, TD01GL001090, TD01GL001428, TD01GL001429, TD01GL001430, TD01GL003658, TD01GL001287, TD01GL001288, TD01GL001289, b3728_missing, TD01GL001294, b1064_missing, TD01GL002212, TD01GL003552, TD01GL003734, TD01GL001703, TD01GL003796, TD01GL000851

Subsystem: Inorganic Ion Transport and Metabolism